A KEGG organism pathway
Organism: Escherichia coli APEC O78 (APEC) (Prokaryotes > Bacteria > Enterobacteria > Escherichia)
Derived from the reference map by orthology, which does not show that the pathway is active here.

## Reaction sequence 1
1. ADP => dADP. dADP + Thioredoxin disulfide + H2O <=> Thioredoxin + ADP (R02017, EC 1.17.4.1). Catalysed by ribonucleoside-diphosphate reductase alpha chain: APECO78_15000, APECO78_16965; ribonucleoside-diphosphate reductase beta chain: APECO78_15005, nrdF (APECO78_16970).
2. dADP <=> dATP. ATP + dADP <=> ADP + dATP (R01137, EC 2.7.4.6). Catalysed by nucleoside-diphosphate kinase: APECO78_16320.
3. New starting compound: GDP => dGDP. dGDP + Thioredoxin disulfide + H2O <=> GDP + Thioredoxin (R02019, EC 1.17.4.1). Catalysed by ribonucleoside-diphosphate reductase alpha chain: APECO78_15000, APECO78_16965; ribonucleoside-diphosphate reductase beta chain: APECO78_15005, nrdF.
4. dGDP <=> dGTP. ATP + dGDP <=> ADP + dGTP (R01857, EC 2.7.4.6). Catalysed by nucleoside-diphosphate kinase: APECO78_16320.
5. New starting compound: CDP => dCDP. dCDP + Thioredoxin disulfide + H2O <=> Thioredoxin + CDP (R02024, EC 1.17.4.1). Catalysed by ribonucleoside-diphosphate reductase alpha chain: APECO78_15000, APECO78_16965; ribonucleoside-diphosphate reductase beta chain: APECO78_15005, nrdF.
6. dCDP <=> dCTP. ATP + dCDP <=> ADP + dCTP (R02326, EC 2.7.4.6). Catalysed by nucleoside-diphosphate kinase: APECO78_16320.
7. New starting compound: UDP <=> dUDP. dUDP + Thioredoxin disulfide + H2O <=> Thioredoxin + UDP (R02018, EC 1.17.4.1). Catalysed by ribonucleoside-diphosphate reductase alpha chain: APECO78_15000, APECO78_16965; ribonucleoside-diphosphate reductase beta chain: APECO78_15005, nrdF.
8. dUDP <=> dUTP. ATP + dUDP <=> ADP + dUTP (R02331, EC 2.7.4.6). Catalysed by nucleoside-diphosphate kinase: APECO78_16320.

## Reaction sequence 2
1. UDP <=> dUDP. Reaction R02018 (APECO78_15000, APECO78_16965, APECO78_15005, nrdF), as in step 7 of reaction sequence 1.
2. dUDP <=> dUTP. Reaction R02331 (APECO78_16320), as in step 8 of reaction sequence 1.
3. dUTP => dUMP. dUTP + H2O <=> dUMP + Diphosphate (R02100, EC 3.6.1.23). Catalysed by dUTP diphosphatase: dut (APECO78_22030).
4. dUMP => dTMP. dUMP + 5,10-Methylenetetrahydrofolate <=> Dihydrofolate + dTMP (R02101, EC 2.1.1.45). Catalysed by thymidylate synthase: thyA (APECO78_17740).
5. dTMP => dTDP. ATP + dTMP <=> ADP + dTDP (R02094, EC 2.7.4.9). Catalysed by dTMP kinase: APECO78_09450.
6. dTDP <=> dTTP. ATP + dTDP <=> ADP + dTTP (R02093, EC 2.7.4.6). Catalysed by nucleoside-diphosphate kinase: APECO78_16320.

## Reaction sequence 3
1. IMP => Xanthosine 5'-phosphate. IMP + NAD+ + H2O <=> Xanthosine 5'-phosphate + NADH + H+ (R01130, EC 1.1.1.205). Catalysed by IMP dehydrogenase: APECO78_16270.
2. Xanthosine 5'-phosphate => GMP. ATP + Xanthosine 5'-phosphate + Ammonia <=> AMP + Diphosphate + GMP (R01230, EC 6.3.5.2). Catalysed by GMP synthase (glutamine-hydrolysing): guaA (APECO78_16265). Alternatively: ATP + Xanthosine 5'-phosphate + L-Glutamine + H2O <=> AMP + Diphosphate + GMP + L-Glutamate (R01231, EC 6.3.5.2). Catalysed by GMP synthase (glutamine-hydrolysing): guaA.
3. GMP <=> GDP. ATP + GMP <=> ADP + GDP (R00332, EC 2.7.4.8). Catalysed by guanylate kinase: APECO78_22080.
4. GDP <=> GTP. ATP + GDP <=> ADP + GTP (R00330, EC 2.7.4.6). Catalysed by nucleoside-diphosphate kinase: APECO78_16320.

## Reaction sequence 4
1. UMP <=> UDP. ATP + UMP <=> ADP + UDP (R00158, EC 2.7.4.22). Catalysed by uridylate kinase: APECO78_04285.
2. UDP <=> UTP. ATP + UDP <=> ADP + UTP (R00156, EC 2.7.4.6). Catalysed by nucleoside-diphosphate kinase: APECO78_16320.
3. UTP => CTP. ATP + UTP + Ammonia <=> ADP + Orthophosphate + CTP (R00571, EC 6.3.4.2). Catalysed by CTP synthase: APECO78_17515. Alternatively: ATP + UTP + L-Glutamine + H2O <=> ADP + Orthophosphate + CTP + L-Glutamate (R00573, EC 6.3.4.2). Catalysed by CTP synthase: APECO78_17515.
4. CTP <=> CDP. ATP + CDP <=> ADP + CTP (R00570, EC 2.7.4.6). Catalysed by nucleoside-diphosphate kinase: APECO78_16320.

## Reaction sequence 5 (genes listed for only part of it)
1. AMP => IMP. Reaction R00181. No gene is listed for this step.
2. IMP => Inosine. IMP + H2O <=> Inosine + Orthophosphate (R01126, EC 3.1.3.5, 3.1.3.-). Catalysed by 5'-nucleotidase: APECO78_06915; 5'/3'-nucleotidase: APECO78_17310; 5'-nucleotidase / UDP-sugar diphosphatase: ushA (APECO78_05920); GMP/IMP 5'-nucleotidase: APECO78_20785.
3. From the substrate of step 1: AMP => Adenosine. AMP + H2O <=> Adenosine + Orthophosphate (R00183, EC 3.1.3.5). Catalysed by 5'-nucleotidase: APECO78_06915; 5'/3'-nucleotidase: APECO78_17310; 5'-nucleotidase / UDP-sugar diphosphatase: ushA.
4. Adenosine => Inosine. Adenosine + H2O <=> Inosine + Ammonia (R01560, EC 3.5.4.4). Catalysed by adenosine deaminase: APECO78_11925; purine-nucleoside/S-methyl-5'-thioadenosine phosphorylase / adenosine deaminase: APECO78_16695.
5. Inosine <=> Hypoxanthine. Inosine + Orthophosphate <=> Hypoxanthine + alpha-D-Ribose 1-phosphate (R01863, EC 2.4.2.1). Catalysed by purine-nucleoside phosphorylase: APECO78_15765; purine-nucleoside phosphorylase: deoD (APECO78_03370); purine-nucleoside/S-methyl-5'-thioadenosine phosphorylase / adenosine deaminase: APECO78_16695; purine/pyrimidine-nucleoside phosphorylase: APECO78_05460.
6. Hypoxanthine => Xanthine. Hypoxanthine + NAD+ + H2O <=> Xanthine + NADH + H+ (R01768, EC 1.17.1.4). Catalysed by xanthine dehydrogenase molybdenum-binding subunit: APECO78_18045; xanthine dehydrogenase YagR molybdenum-binding subunit: APECO78_04950; xanthine dehydrogenase YagS FAD-binding subunit: APECO78_04955; xanthine dehydrogenase FAD-binding subunit: APECO78_18050; xanthine dehydrogenase iron-sulfur-binding subunit: APECO78_18055; xanthine dehydrogenase YagT iron-sulfur-binding subunit: APECO78_04960.
7. Xanthine => Urate. Xanthine + NAD+ + H2O <=> Urate + NADH + H+ (R02103, EC 1.17.1.4). Catalysed by xanthine dehydrogenase molybdenum-binding subunit: APECO78_18045; xanthine dehydrogenase YagR molybdenum-binding subunit: APECO78_04950; xanthine dehydrogenase YagS FAD-binding subunit: APECO78_04955; xanthine dehydrogenase FAD-binding subunit: APECO78_18050; xanthine dehydrogenase iron-sulfur-binding subunit: APECO78_18055; xanthine dehydrogenase YagT iron-sulfur-binding subunit: APECO78_04960.

## Reaction sequence 6
1. IMP => N6-(1,2-Dicarboxyethyl)-AMP. GTP + IMP + L-Aspartate <=> GDP + Orthophosphate + N6-(1,2-Dicarboxyethyl)-AMP (R01135, EC 6.3.4.4). Catalysed by adenylosuccinate synthase: APECO78_01815.
2. N6-(1,2-Dicarboxyethyl)-AMP => AMP. N6-(1,2-Dicarboxyethyl)-AMP <=> Fumarate + AMP (R01083, EC 4.3.2.2). Catalysed by adenylosuccinate lyase: APECO78_09615.
3. AMP <=> ADP. ATP + AMP <=> 2 ADP (R00127, EC 2.7.4.3). Catalysed by adenylate kinase: APECO78_05890.
4. ADP <=> ATP. ATP + NDP <=> ADP + Nucleoside triphosphate (R00331, EC 2.7.4.6). Catalysed by nucleoside-diphosphate kinase: APECO78_16320.

## Reaction sequence 7
1. GMP => Guanosine. GMP + H2O <=> Guanosine + Orthophosphate (R01227, EC 3.1.3.5, 3.1.3.-). Catalysed by 5'-nucleotidase: APECO78_06915; 5'/3'-nucleotidase: APECO78_17310; 5'-nucleotidase / UDP-sugar diphosphatase: ushA; GMP/IMP 5'-nucleotidase: APECO78_20785.
2. Guanosine <=> Guanine. Guanosine + Orthophosphate <=> Guanine + alpha-D-Ribose 1-phosphate (R02147, EC 2.4.2.1). Catalysed by purine-nucleoside phosphorylase: APECO78_15765; purine-nucleoside phosphorylase: deoD; purine-nucleoside/S-methyl-5'-thioadenosine phosphorylase / adenosine deaminase: APECO78_16695; purine/pyrimidine-nucleoside phosphorylase: APECO78_05460.
3. Guanine => Xanthine. Guanine + H2O <=> Xanthine + Ammonia (R01676, EC 3.5.4.3). Catalysed by guanine deaminase: APECO78_18130.
4. Xanthine => Urate. Reaction R02103 (APECO78_18045, APECO78_04950, APECO78_04955, APECO78_18050, APECO78_18055, APECO78_04960), as in step 7 of reaction sequence 5.

## Further reactions
  AMP => Adenine. AMP + H2O <=> Adenine + D-Ribose 5-phosphate (R00182, EC 3.2.2.4). Catalysed by AMP nucleosidase: APECO78_13720; pyrimidine/purine-5'-nucleotide nucleosidase: APECO78_17595.
  Adenine <=> AMP. AMP + Diphosphate <=> Adenine + 5-Phospho-alpha-D-ribose 1-diphosphate (R00190, EC 2.4.2.7). Catalysed by adenine phosphoribosyltransferase: APECO78_05865.
  Adenine => Hypoxanthine. Adenine + H2O <=> Hypoxanthine + Ammonia (R01244, EC 3.5.4.2). Catalysed by adenine deaminase: APECO78_22175.
  Hypoxanthine => IMP. IMP + Diphosphate <=> Hypoxanthine + 5-Phospho-alpha-D-ribose 1-diphosphate (R01132, EC 2.4.2.8). Catalysed by hypoxanthine phosphoribosyltransferase: APECO78_04065.
  GMP => IMP. IMP + Ammonia + NADP+ <=> GMP + NADPH + H+ (R01134, EC 1.7.1.7). Catalysed by GMP reductase: APECO78_03965.
  dGTP => Deoxyguanosine. dGTP + H2O <=> Deoxyguanosine + Triphosphate (R01856, EC 3.1.5.1). Catalysed by dGTPase: dgt (APECO78_04240).
  dGMP => Deoxyguanosine. dGMP + H2O <=> Deoxyguanosine + Orthophosphate (R01968, EC 3.1.3.5, 3.1.3.89). Catalysed by 5'-nucleotidase: APECO78_06915; 5'/3'-nucleotidase: APECO78_17310; 5'-nucleotidase: APECO78_03040, APECO78_04665, APECO78_06200, APECO78_14760; 5'-deoxynucleotidase: APECO78_15270; 5'-nucleotidase / UDP-sugar diphosphatase: ushA.
  Deoxyguanosine <=> Guanine. Deoxyguanosine + Orthophosphate <=> Guanine + 2-Deoxy-D-ribose 1-phosphate (R01969, EC 2.4.2.1). Catalysed by purine-nucleoside phosphorylase: APECO78_15765; purine-nucleoside phosphorylase: deoD.
  Guanine => GMP. GMP + Diphosphate <=> Guanine + 5-Phospho-alpha-D-ribose 1-diphosphate (R01229, EC 2.4.2.22, 2.4.2.8). Catalysed by hypoxanthine phosphoribosyltransferase: APECO78_04065; xanthine phosphoribosyltransferase: APECO78_04620.
  dGMP <=> dGDP. ATP + dGMP <=> ADP + dGDP (R02090, EC 2.7.4.8). Catalysed by guanylate kinase: APECO78_22080.
  CMP => Cytosine. CMP + H2O <=> Cytosine + D-Ribose 5-phosphate (R00510, EC 3.2.2.10). Catalysed by pyrimidine/purine-5'-nucleotide nucleosidase: APECO78_17595.
  Cytosine => Uracil. Cytosine + H2O <=> Uracil + Ammonia (R00974, EC 3.5.4.1). Catalysed by cytosine/creatinine deaminase: APECO78_05205.
  Uracil => UMP. UMP + Diphosphate <=> Uracil + 5-Phospho-alpha-D-ribose 1-diphosphate (R00966, EC 2.4.2.9). Catalysed by uracil phosphoribosyltransferase: APECO78_16215.
  UMP => Uridine. UMP + H2O <=> Uridine + Orthophosphate (R00963, EC 3.1.3.5, 3.1.3.-). Catalysed by 5'-nucleotidase: APECO78_06915; 5'/3'-nucleotidase: APECO78_17310; pyrimidine 5'-nucleotidase: APECO78_03015; 5'-nucleotidase / UDP-sugar diphosphatase: ushA.
  Uridine => UMP. ATP + Uridine <=> ADP + UMP (R00964, EC 2.7.1.48). Catalysed by uridine kinase: APECO78_14060.
  UMP => Uracil. UMP + H2O <=> Uracil + D-Ribose 5-phosphate (R12955, EC 3.2.2.10). Catalysed by pyrimidine/purine-5'-nucleotide nucleosidase: APECO78_17595.
  Uridine => UMP. GTP + Uridine <=> GDP + UMP (R00968, EC 2.7.1.48). Catalysed by uridine kinase: APECO78_14060.
  Uridine => Uracil. Uridine + H2O <=> Uracil + D-Ribose (R01080, EC 3.2.2.8). Catalysed by pyrimidine-specific ribonucleoside hydrolase: rihA (APECO78_06845); ribosylpyrimidine nucleosidase: rihB (APECO78_14530); non-specific riboncleoside hydrolase: APECO78_03610.
  Uridine <=> Uracil. Uridine + Orthophosphate <=> Uracil + alpha-D-Ribose 1-phosphate (R01876, EC 2.4.2.2, 2.4.2.3). Catalysed by uridine phosphorylase: APECO78_22985; purine/pyrimidine-nucleoside phosphorylase: APECO78_05460.
  CMP => Cytidine. CMP + H2O <=> Cytidine + Orthophosphate (R00511, EC 3.1.3.5, 3.1.3.-). Catalysed by 5'-nucleotidase: APECO78_06915; 5'/3'-nucleotidase: APECO78_17310; pyrimidine 5'-nucleotidase: APECO78_03015; 5'-nucleotidase / UDP-sugar diphosphatase: ushA.
  Cytidine => CMP. ATP + Cytidine <=> ADP + CMP (R00513, EC 2.7.1.48). Catalysed by uridine kinase: APECO78_14060.
  CMP <=> CDP. ATP + CMP <=> ADP + CDP (R00512, EC 2.7.4.25). Catalysed by CMP/dCMP kinase: APECO78_08530.
  Cytidine => CMP. GTP + Cytidine <=> GDP + CMP (R00517, EC 2.7.1.48). Catalysed by uridine kinase: APECO78_14060.
  Cytidine => Uridine. Cytidine + H2O <=> Uridine + Ammonia (R01878, EC 3.5.4.5). Catalysed by cytidine deaminase: APECO78_14430.
  Cytidine => Cytosine. Cytidine + H2O <=> Cytosine + D-Ribose (R02137, EC 3.2.2.8). Catalysed by pyrimidine-specific ribonucleoside hydrolase: rihA; ribosylpyrimidine nucleosidase: rihB; non-specific riboncleoside hydrolase: APECO78_03610.
  Cytidine <=> Cytosine. Cytidine + Orthophosphate <=> Cytosine + alpha-D-Ribose 1-phosphate (R02296, EC 2.4.2.2). Catalysed by purine/pyrimidine-nucleoside phosphorylase: APECO78_05460.
  dCTP => dCMP. dCTP + H2O <=> dCMP + Diphosphate (R01668, EC 3.6.1.65). Catalysed by (d)CTP diphosphatase: APECO78_12630.
  dUMP => dUDP. ATP + dUMP <=> ADP + dUDP (R02098, EC 2.7.4.9). Catalysed by dTMP kinase: APECO78_09450.
  dUMP => Deoxyuridine. dUMP + H2O <=> Deoxyuridine + Orthophosphate (R02102, EC 3.1.3.5, 3.1.3.89, 3.1.3.-). Catalysed by 5'-nucleotidase: APECO78_06915; 5'/3'-nucleotidase: APECO78_17310; 5'-nucleotidase: APECO78_03040, APECO78_04665, APECO78_06200, APECO78_14760; 5'-deoxynucleotidase: APECO78_15270; pyrimidine 5'-nucleotidase: APECO78_03015; 5'-nucleotidase / UDP-sugar diphosphatase: ushA.
  Deoxyuridine => dUMP. ATP + Deoxyuridine <=> ADP + dUMP (R02099, EC 2.7.1.21). Catalysed by thymidine kinase: APECO78_10060.
  dCMP => Deoxycytidine. dCMP + H2O <=> Deoxycytidine + Orthophosphate (R01664, EC 3.1.3.5, 3.1.3.89, 3.1.3.-). Catalysed by 5'-nucleotidase: APECO78_06915; 5'/3'-nucleotidase: APECO78_17310; 5'-nucleotidase: APECO78_03040, APECO78_04665, APECO78_06200, APECO78_14760; 5'-deoxynucleotidase: APECO78_15270; pyrimidine 5'-nucleotidase: APECO78_03015; 5'-nucleotidase / UDP-sugar diphosphatase: ushA.
  dCMP <=> dCDP. ATP + dCMP <=> ADP + dCDP (R01665, EC 2.7.4.25). Catalysed by CMP/dCMP kinase: APECO78_08530.
  Deoxycytidine => Deoxyuridine. Deoxycytidine + H2O <=> Deoxyuridine + Ammonia (R02485, EC 3.5.4.5). Catalysed by cytidine deaminase: APECO78_14430.
  dCTP => dUTP. dCTP + H2O <=> dUTP + Ammonia (R02325, EC 3.5.4.13). Catalysed by dCTP deaminase: dcd (APECO78_14055).
  dTMP => Thymidine. dTMP + H2O <=> Thymidine + Orthophosphate (R01569, EC 3.1.3.5, 3.1.3.89, 3.1.3.-). Catalysed by 5'-nucleotidase: APECO78_06915; 5'/3'-nucleotidase: APECO78_17310; 5'-nucleotidase: APECO78_03040, APECO78_04665, APECO78_06200, APECO78_14760; 5'-deoxynucleotidase: APECO78_15270; pyrimidine 5'-nucleotidase: APECO78_03015; 5'-nucleotidase / UDP-sugar diphosphatase: ushA.
  Thymidine => dTMP. ATP + Thymidine <=> ADP + dTMP (R01567, EC 2.7.1.21). Catalysed by thymidine kinase: APECO78_10060.
  dTMP => Thymine. dTMP + H2O <=> Thymine + 2-Deoxy-D-ribose 1-phosphate (R12956, EC 3.2.2.10). Catalysed by pyrimidine/purine-5'-nucleotide nucleosidase: APECO78_17595.
  Thymidine <=> Thymine. Thymidine + Orthophosphate <=> Thymine + 2-Deoxy-D-ribose 1-phosphate (R01570, EC 2.4.2.2, 2.4.2.4). Catalysed by thymidine phosphorylase: deoA (APECO78_03355); purine/pyrimidine-nucleoside phosphorylase: APECO78_05460.
  dTTP => dTMP. dTTP + H2O <=> dTMP + Diphosphate (R11323, EC 3.6.1.9, 3.6.1.-). Catalysed by nucleoside triphosphate diphosphatase: mazG (APECO78_17520); nucleoside triphosphate pyrophosphatase: APECO78_20050.
  Inosine <=> IMP. ATP + Inosine <=> ADP + IMP (R01131, EC 2.7.1.73). Catalysed by inosine kinase: APECO78_05905.
  Adenosine <=> Adenine. Adenosine + Orthophosphate <=> Adenine + alpha-D-Ribose 1-phosphate (R01561, EC 2.4.2.1). Catalysed by purine-nucleoside phosphorylase: APECO78_15765; purine-nucleoside phosphorylase: deoD; purine-nucleoside/S-methyl-5'-thioadenosine phosphorylase / adenosine deaminase: APECO78_16695; purine/pyrimidine-nucleoside phosphorylase: APECO78_05460.
  Xanthine => Xanthosine 5'-phosphate. Xanthosine 5'-phosphate + Diphosphate <=> Xanthine + 5-Phospho-alpha-D-ribose 1-diphosphate (R02142, EC 2.4.2.22, 2.4.2.8). Catalysed by hypoxanthine phosphoribosyltransferase: APECO78_04065; xanthine phosphoribosyltransferase: APECO78_04620.
  Xanthosine 5'-phosphate => Xanthosine. Xanthosine 5'-phosphate + H2O <=> Xanthosine + Orthophosphate (R02719, EC 3.1.3.5). Catalysed by 5'-nucleotidase: APECO78_06915; 5'/3'-nucleotidase: APECO78_17310; 5'-nucleotidase / UDP-sugar diphosphatase: ushA.
  Xanthosine <=> Xanthine. Xanthosine + Orthophosphate <=> Xanthine + alpha-D-Ribose 1-phosphate (R02297, EC 2.4.2.1). Catalysed by purine-nucleoside phosphorylase: APECO78_15765; purine-nucleoside phosphorylase: deoD; purine/pyrimidine-nucleoside phosphorylase: APECO78_05460.
  ATP => AMP. ATP + H2O <=> AMP + Diphosphate (R00087, EC 3.6.1.9). Catalysed by nucleoside triphosphate diphosphatase: mazG.
  ATP => dATP. ATP + Formate <=> dATP + CO2 + H2O (R11634, EC 1.1.98.6). Catalysed by ribonucleoside-triphosphate reductase (formate): APECO78_02160.
  GTP => GMP. GTP + H2O <=> GMP + Diphosphate (R00426, EC 3.6.1.9). Catalysed by nucleoside triphosphate diphosphatase: mazG.
  GTP => dGTP. GTP + Formate <=> dGTP + CO2 + H2O (R11633, EC 1.1.98.6). Catalysed by ribonucleoside-triphosphate reductase (formate): APECO78_02160.
  UTP => UMP. UTP + H2O <=> UMP + Diphosphate (R00662, EC 3.6.1.9, 3.6.1.-). Catalysed by nucleoside triphosphate diphosphatase: mazG; nucleoside triphosphate pyrophosphatase: APECO78_20050; UTP pyrophosphatase: APECO78_19230.
  UTP => dUTP. UTP + Formate <=> dUTP + CO2 + H2O (R11635, EC 1.1.98.6). Catalysed by ribonucleoside-triphosphate reductase (formate): APECO78_02160.
  CTP => CMP. CTP + H2O <=> CMP + Diphosphate (R00515, EC 3.6.1.65, 3.6.1.9, 3.6.1.-). Catalysed by nucleoside triphosphate diphosphatase: mazG; nucleoside triphosphate pyrophosphatase: APECO78_20050; (d)CTP diphosphatase: APECO78_12630.
  CTP => dCTP. CTP + Formate <=> dCTP + CO2 + H2O (R11636, EC 1.1.98.6). Catalysed by ribonucleoside-triphosphate reductase (formate): APECO78_02160.
  Guanosine <=> GMP. ATP + Guanosine <=> ADP + GMP (R01228, EC 2.7.1.73). Catalysed by inosine kinase: APECO78_05905.
  XTP => Xanthosine 5'-phosphate. XTP + H2O <=> Xanthosine 5'-phosphate + Diphosphate (R02720, EC 3.6.1.66). Catalysed by XTP/dITP diphosphohydrolase: APECO78_18505.
  dIDP <=> dITP. ATP + dIDP <=> ADP + dITP (R03530, EC 2.7.4.6). Catalysed by nucleoside-diphosphate kinase: APECO78_16320.
  dITP => 2'-Deoxyinosine 5'-phosphate. dITP + H2O <=> 2'-Deoxyinosine 5'-phosphate + Diphosphate (R03531, EC 3.6.1.66). Catalysed by XTP/dITP diphosphohydrolase: APECO78_18505.
  2'-Deoxyinosine 5'-phosphate => Deoxyinosine. 2'-Deoxyinosine 5'-phosphate + H2O <=> Deoxyinosine + Orthophosphate (R12958, EC 3.1.3.5, 3.1.3.89). Catalysed by 5'-nucleotidase: APECO78_06915; 5'/3'-nucleotidase: APECO78_17310; 5'-nucleotidase: APECO78_03040, APECO78_04665, APECO78_06200, APECO78_14760; 5'-deoxynucleotidase: APECO78_15270; 5'-nucleotidase / UDP-sugar diphosphatase: ushA.
  Deoxyinosine <=> Hypoxanthine. Deoxyinosine + Orthophosphate <=> Hypoxanthine + 2-Deoxy-D-ribose 1-phosphate (R02748, EC 2.4.2.1). Catalysed by purine-nucleoside phosphorylase: APECO78_15765; purine-nucleoside phosphorylase: deoD.
  XTP => XDP. XTP + H2O <=> XDP + Orthophosphate (R12589, EC 3.6.1.73). Catalysed by inosine/xanthosine triphosphatase: APECO78_03420.
  ITP => IDP. ITP + H2O <=> IDP + Orthophosphate (R00719, EC 3.6.1.73). Catalysed by inosine/xanthosine triphosphatase: APECO78_03420.
  IDP <=> ITP. ATP + IDP <=> ADP + ITP (R00722, EC 2.7.4.6). Catalysed by nucleoside-diphosphate kinase: APECO78_16320.
  dAMP <=> dADP. ATP + dAMP <=> ADP + dADP (R01547, EC 2.7.4.3). Catalysed by adenylate kinase: APECO78_05890.
  dAMP => Deoxyadenosine. dAMP + H2O <=> Deoxyadenosine + Orthophosphate (R02088, EC 3.1.3.5, 3.1.3.89). Catalysed by 5'-nucleotidase: APECO78_06915; 5'/3'-nucleotidase: APECO78_17310; 5'-nucleotidase: APECO78_03040, APECO78_04665, APECO78_06200, APECO78_14760; 5'-deoxynucleotidase: APECO78_15270; 5'-nucleotidase / UDP-sugar diphosphatase: ushA.
  Deoxyadenosine => Deoxyinosine. Deoxyadenosine + H2O <=> Deoxyinosine + Ammonia (R02556, EC 3.5.4.4). Catalysed by adenosine deaminase: APECO78_11925.
  Deoxyadenosine <=> Adenine. Deoxyadenosine + Orthophosphate <=> Adenine + 2-Deoxy-D-ribose 1-phosphate (R02557, EC 2.4.2.1). Catalysed by purine-nucleoside phosphorylase: APECO78_15765; purine-nucleoside phosphorylase: deoD.

Name of this pathway: Nucleotide metabolism - Escherichia coli APEC O78 (APEC)
KEGG pathway ecoa01232
Class: Pathway map

## Modules complete in this genome
  Adenine ribonucleotide biosynthesis, IMP => ADP,ATP (M00049)
  Guanine ribonucleotide biosynthesis, IMP => GDP,GTP (M00050)
  Pyrimidine ribonucleotide biosynthesis, UMP => UDP/UTP,CDP/CTP (M00052)
  Deoxyribonucleotide biosynthesis, ADP/GDP/CDP/UDP => dATP/dGTP/dCTP/dUTP (M00053)
  Pyrimidine deoxyribonucleotide biosynthesis, UDP => dTTP (M00938)
  Guanine ribonucleotide degradation, GMP => Urate (M00959)
  Adenine ribonucleotide degradation, AMP => Urate (M00958)
